filtered-Reactions.tbl (DriesClose/Validation-PaRMMoSaHN), a genome-scale metabolic model of an organism or community that the file does not name: subsystems with one or two reactions (part 4 of 4)

1. formaldehyde:NAD+ oxidoreductase (mycothiol-formylating), EC 1.1.1.306, 1.2.1.66
   NAD + Formaldehyde + Mycothiol <-> H+ + NADH + S-Formylmycothiol  (cytosol)
2. S-(hydroxymethyl)mycothiol:NAD+ oxidoreductase, EC 1.1.1.306, 1.2.1.66
   NAD + (1S,2R,3R,4S,5S,6R)-2,3,4,5,6-pentahydroxycyclohexyl 2-{[N-acetyl-S-(hydroxymethyl)-L-cysteinyl]amino}-2-deoxy-alpha-D-glucopyranoside <-> H+ + NADH + S-Formylmycothiol  (cytosol)
Subsystem: formaldehyde oxidation V (bacillithiol-dependent)

1. rxn03762, EC 2.5.1.66
   L-Arginine + Glyceraldehyde3-phosphate -> Phosphate + H+ + L-N2-(2-Carboxyethyl)arginine  (cytosol)
   Genes: EABAIN_06315 or EABAIN_06475
Subsystem: clavulanate biosynthesis

1. 4-amino-4-deoxychorismate pyruvate-lyase, EC 4.1.3.38
   ADC -> H+ + Pyruvate + ABEE  (cytosol)
   Genes: EABAIN_07075
Subsystem: 4-aminobenzoate biosynthesis II

1. (S)-3-Hydroxybutanoyl-CoA:NADP+ oxidoreductase, EC 1.1.1.36
   2 H+ + NADPH + Acetoacetyl-CoA -> NADP + 3-Hydroxybutanoyl-CoA  (cytosol)
   Genes: EABAIN_04195
Subsystem: PYR-TO-BUT-NADPH

1. FMNH2:NADP+ oxidoreductase, EC 1.5.1.38
   2 H+ + NADPH + FMN -> NADP + FMNH2  (cytosol)
   Genes: EABAIN_03060
Subsystem: two-component alkanesulfonate monooxygenase

1. FMNH2:NADP+ oxidoreductase, EC 1.5.1.38
   2 H+ + NADPH + FMN -> NADP + FMNH2  (cytosol)
   Genes: EABAIN_03060
Subsystem: bacterial bioluminescence

1. mycothiol:NAD+ oxidoreductase, EC 1.8.1.15
   NAD + 2 Mycothiol <-> H+ + NADH + Mycothione  (cytosol)
   Genes: EABAIN_00225
2. mycothiol:NADP+ oxidoreductase, EC 1.8.1.15
   NADP + 2 Mycothiol <-> H+ + NADPH + Mycothione  (cytosol)
   Genes: EABAIN_00225
Subsystem: mycothiol oxidation

1. L-ribulose-5-phosphate 4-epimerase, EC 5.1.3.4
   L-ribulose-5-phosphate <-> D-Xylulose5-phosphate  (cytosol)
   Genes: EABAIN_07745
Subsystem: L-ascorbate degradation I (bacterial, anaerobic)

1. L-ribulose-5-phosphate 4-epimerase, EC 5.1.3.4
   L-ribulose-5-phosphate <-> D-Xylulose5-phosphate  (cytosol)
   Genes: EABAIN_07745
Subsystem: L-ascorbate degradation II (bacterial, aerobic)

1. L-2,4-diaminobutyrate:2-oxoglutarate 4-aminotransferase, EC 2.6.1.76
   L-Glutamate + L-Aspartate4-semialdehyde <-> 2-Oxoglutarate + L-2,4-Diaminobutyrate  (cytosol)
   Genes: EABAIN_04320
Subsystem: pyoverdine I biosynthesis

1. L-2,4-diaminobutyrate:2-oxoglutarate 4-aminotransferase, EC 2.6.1.76
   L-Glutamate + L-Aspartate4-semialdehyde <-> 2-Oxoglutarate + L-2,4-Diaminobutyrate  (cytosol)
   Genes: EABAIN_04320
Subsystem: rhizobactin 1021 biosynthesis

1. L-2,4-diaminobutyrate:2-oxoglutarate 4-aminotransferase, EC 2.6.1.76
   L-Glutamate + L-Aspartate4-semialdehyde <-> 2-Oxoglutarate + L-2,4-Diaminobutyrate  (cytosol)
   Genes: EABAIN_04320
Subsystem: ectoine degradation

1. L-2,4-diaminobutyrate:2-oxoglutarate 4-aminotransferase, EC 2.6.1.76
   L-Glutamate + L-Aspartate4-semialdehyde <-> 2-Oxoglutarate + L-2,4-Diaminobutyrate  (cytosol)
   Genes: EABAIN_04320
Subsystem: baumannoferrin biosynthesis

1. S-(hydroxymethyl)glutathione dehydrogenase, EC 1.1.1.284
   NAD + S-(Hydroxymethyl)glutathione -> H+ + NADH + S-Formylglutathione  (cytosol)
   Genes: EABAIN_07975
2. S-(hydroxymethyl)glutathione:NADP+ oxidoreductase, EC 1.1.1.284
   NADP + S-(Hydroxymethyl)glutathione -> H+ + NADPH + S-Formylglutathione  (cytosol)
   Genes: EABAIN_07975
Subsystem: formaldehyde oxidation II (glutathione-dependent)

1. S-(hydroxymethyl)glutathione dehydrogenase, EC 1.1.1.284
   NAD + S-(Hydroxymethyl)glutathione -> H+ + NADH + S-Formylglutathione  (cytosol)
   Genes: EABAIN_07975
2. S-(hydroxymethyl)glutathione:NADP+ oxidoreductase, EC 1.1.1.284
   NADP + S-(Hydroxymethyl)glutathione -> H+ + NADPH + S-Formylglutathione  (cytosol)
   Genes: EABAIN_07975
Subsystem: protein S-nitrosylation and denitrosylation

1. S-adenosyl-L-methionine:gamma-tocopherol 5-O-methyltransferase, EC 2.1.1.95
   S-Adenosyl-L-methionine + gamma-Tocopherol -> H+ + S-Adenosyl-homocysteine + Vitamin E  (cytosol)
   Genes: EABAIN_10635
2. S-adenosyl-L-methionine:delta-tocopherol 5-O-methyltransferase, EC 2.1.1.95
   S-Adenosyl-L-methionine + delta-Tocopherol -> H+ + S-Adenosyl-homocysteine + beta-Tocopherol  (cytosol)
   Genes: EABAIN_10635
Subsystem: vitamin E biosynthesis (tocopherols)

1. S-adenosyl-L-methionine:gamma-tocopherol 5-O-methyltransferase, EC 2.1.1.95
   S-Adenosyl-L-methionine + gamma-Tocopherol -> H+ + S-Adenosyl-homocysteine + Vitamin E  (cytosol)
   Genes: EABAIN_10635
2. S-adenosyl-L-methionine:delta-tocopherol 5-O-methyltransferase, EC 2.1.1.95
   S-Adenosyl-L-methionine + delta-Tocopherol -> H+ + S-Adenosyl-homocysteine + beta-Tocopherol  (cytosol)
   Genes: EABAIN_10635
Subsystem: vitamin E biosynthesis (tocotrienols)

1. Acetyl-CoA carbon-dioxide ligase, EC 2.1.3.15
   Acetyl-CoA + carboxybiotin -> Malonyl-CoA + BIOT  (cytosol)
   Genes: EABAIN_04220 and EABAIN_04225
2. Acetyl-CoA:carbon-dioxide ligase (ADP-forming), EC 2.1.3.15
   Acetyl-CoA + Carboxybiotin-carboxyl-carrier protein -> Malonyl-CoA + Holo-[carboxylase]  (cytosol)
   Genes: EABAIN_04220 and EABAIN_04225
Subsystem: candicidin biosynthesis

1. Malonyl-CoA:[acyl-carrier-protein] S-malonyltransferase, EC 2.3.1.39
   Malonyl-CoA + ACP -> CoA + Malonyl-acyl-carrierprotein-  (cytosol)
   Genes: EABAIN_03965 or EABAIN_04190
Subsystem: mycobactin biosynthesis

1. Malonyl-CoA:[acyl-carrier-protein] S-malonyltransferase, EC 2.3.1.39
   Malonyl-CoA + ACP -> CoA + Malonyl-acyl-carrierprotein-  (cytosol)
   Genes: EABAIN_03965 or EABAIN_04190
Subsystem: fatty acid biosynthesis (plant mitochondria)

1. Malonyl-CoA:[acyl-carrier-protein] S-malonyltransferase, EC 2.3.1.39
   Malonyl-CoA + ACP -> CoA + Malonyl-acyl-carrierprotein-  (cytosol)
   Genes: EABAIN_03965 or EABAIN_04190
Subsystem: mupirocin biosynthesis

1. Malonyl-CoA:[acyl-carrier-protein] S-malonyltransferase, EC 2.3.1.39
   Malonyl-CoA + ACP -> CoA + Malonyl-acyl-carrierprotein-  (cytosol)
   Genes: EABAIN_03965 or EABAIN_04190
Subsystem: bryostatin biosynthesis

1. Malonyl-CoA:[acyl-carrier-protein] S-malonyltransferase, EC 2.3.1.39
   Malonyl-CoA + ACP -> CoA + Malonyl-acyl-carrierprotein-  (cytosol)
   Genes: EABAIN_03965 or EABAIN_04190
Subsystem: pederin biosynthesis

1. Malonyl-CoA:[acyl-carrier-protein] S-malonyltransferase, EC 2.3.1.39
   Malonyl-CoA + ACP -> CoA + Malonyl-acyl-carrierprotein-  (cytosol)
   Genes: EABAIN_03965 or EABAIN_04190
Subsystem: PWY-8438

1. L-Glutamate:ferredoxin oxidoreductase (transaminating), EC 1.4.7.1
   2 H+ + 2-Oxoglutarate + L-Glutamine + 2 Reducedferredoxin -> 2 L-Glutamate + 2 Oxidizedferredoxin  (cytosol)
   Genes: EABAIN_06910
Subsystem: L-glutamate biosynthesis V

1. Ferredoxin:NADP+ oxidoreductase, EC 1.18.1.2, 1.6.7.1
   H+ + NADP + 2 Reducedferredoxin -> NADPH + 2 Oxidizedferredoxin  (cytosol)
   Genes: EABAIN_08890
Subsystem: photosynthesis light reactions

1. Ferredoxin:NADP+ oxidoreductase, EC 1.18.1.2, 1.6.7.1
   H+ + NADP + 2 Reducedferredoxin -> NADPH + 2 Oxidizedferredoxin  (cytosol)
   Genes: EABAIN_08890
Subsystem: NADPH to cytochrome c oxidase via plastocyanin

1. pyruvate ferredoxin oxidoreductase, EC 1.2.7.1
   H+ + CO2 + Acetyl-CoA + 2 Reducedferredoxin <-> Pyruvate + CoA + 2 Oxidizedferredoxin  (cytosol)
   Genes: EABAIN_02320
Subsystem: PYR-ACCOA-FROX

1. CoA:apo-[acyl-carrier-protein] pantetheinephosphotransferase, EC 2.7.8.7
   CoA + apo-ACP <-> H+ + Adenosine 3-5-bisphosphate + ACP  (cytosol)
   Genes: EABAIN_04515
Subsystem: acyl carrier protein activation

1. CoA:apo-[acyl-carrier-protein] pantetheinephosphotransferase, EC 2.7.8.7
   CoA + apo-ACP <-> H+ + Adenosine 3-5-bisphosphate + ACP  (cytosol)
   Genes: EABAIN_04515
Subsystem: acyl carrier protein metabolism

1. CoA:apo-[acyl-carrier-protein] pantetheinephosphotransferase, EC 2.7.8.7
   CoA + apo-ACP <-> H+ + Adenosine 3-5-bisphosphate + ACP  (cytosol)
   Genes: EABAIN_04515
Subsystem: petrobactin biosynthesis

1. NADH:ubiquinone oxidoreductase, EC 7.1.1.2, 1.6.5.3
   H+ + NADH + Q -> NAD + QH2  (cytosol)
   Genes: EABAIN_01915 or EABAIN_04430 or EABAIN_04435
Subsystem: NADH to cytochrome bo oxidase electron transfer II

1. NADH:ubiquinone oxidoreductase, EC 7.1.1.2, 1.6.5.3
   H+ + NADH + Q -> NAD + QH2  (cytosol)
   Genes: EABAIN_01915 or EABAIN_04430 or EABAIN_04435
Subsystem: nitrate reduction VIIIb (dissimilatory)

1. NADH:ubiquinone oxidoreductase, EC 7.1.1.2, 1.6.5.3
   H+ + NADH + Q -> NAD + QH2  (cytosol)
   Genes: EABAIN_01915 or EABAIN_04430 or EABAIN_04435
Subsystem: aerobic respiration II (cytochrome c) (yeast)

1. NADH:ubiquinone oxidoreductase, EC 7.1.1.2, 1.6.5.3
   H+ + NADH + Q -> NAD + QH2  (cytosol)
   Genes: EABAIN_01915 or EABAIN_04430 or EABAIN_04435
Subsystem: menaquinol-4 biosynthesis II

1. Cyclomaltodextrin dextrin-hydrolase (decyclizing), EC 3.2.1.54, 3.2.1.12, 3.2.1.13
   H2O + Cyclomaltodextrin <-> Maltodextrin  (cytosol)
   Genes: EABAIN_03845 or EABAIN_09070
Subsystem: starch degradation IV

1. L-Serine:tRNA(Ser) ligase (AMP-forming), EC 6.1.1.11
   ATP + L-Serine + tRNA(Ser) <-> PPi + 2 H+ + AMP + L-Seryl-tRNA(Ser)  (cytosol)
   Genes: EABAIN_09260
Subsystem: L-selenocysteine biosynthesis I (bacteria)

1. L-Serine:tRNA(Ser) ligase (AMP-forming), EC 6.1.1.11
   ATP + L-Serine + tRNA(Ser) <-> PPi + 2 H+ + AMP + L-Seryl-tRNA(Ser)  (cytosol)
   Genes: EABAIN_09260
Subsystem: L-selenocysteine biosynthesis II (archaea and eukaryotes)

1. tRNA-guanine:queuine tRNA-ribosyltransferase, EC 2.4.2.29
   Base Q + tRNA guanine <-> H+ + Guanine + tRNA queuine  (cytosol)
   Genes: EABAIN_00935
Subsystem: queuosine biosynthesis

1. tRNA-guanine:queuine tRNA-ribosyltransferase, EC 2.4.2.29
   Base Q + tRNA guanine <-> H+ + Guanine + tRNA queuine  (cytosol)
   Genes: EABAIN_00935
Subsystem: queuosine biosynthesis III (queuosine salvage)

1. Aminoacyl-tRNA aminoacylhydrolase, EC 3.1.1.29
   H2O + N-Substituted aminoacyl-tRNA <-> H+ + tRNA + N-Substituted amino acid  (cytosol)
   Genes: EABAIN_00060
Subsystem: L-cysteine biosynthesis II (tRNA-dependent)

1. rxn06700, EC 2.4.1.241
   UDP-galactose + MGDG <-> UDP + DGDG  (cytosol)
   Genes: EABAIN_11770
Subsystem: galactolipid biosynthesis I

1. rxn06700, EC 2.4.1.241
   UDP-galactose + MGDG <-> UDP + DGDG  (cytosol)
   Genes: EABAIN_11770
Subsystem: galactolipid biosynthesis II

1. rxn06700, EC 2.4.1.241
   UDP-galactose + MGDG <-> UDP + DGDG  (cytosol)
   Genes: EABAIN_11770
Subsystem: gala-series glycosphingolipids biosynthesis

1. UDP-glucose:1,2-diacyl-3-O-(alpha-D-glucopyranosyl)-sn-glycerol (1->2) glucosyltransferase, EC 2.4.1.208
   UDP-glucose + 1,2-Diacyl-3-O-(alpha-D-glucopyranosyl)-sn-glycerol <-> UDP + Glcalpha1->2Glcalpha1->3acyl2Gro  (cytosol)
   Genes: EABAIN_11765
Subsystem: alpha-diglucosyldiacylglycerol biosynthesis

1. L-Glutamate:tRNA(Glu) ligase (AMP-forming), EC 6.1.1.17
   ATP + L-Glutamate + tRNA-Glu -> PPi + H+ + AMP + L-Glutamyl-tRNA-Glu  (cytosol)
   Genes: EABAIN_11390
Subsystem: tetrapyrrole biosynthesis I (from glutamate)

1. UDP-4-deoxy-4-formamido-L-arabinose:undecaprenyl-phosphate 4-deoxy-4-formamido-L-arabinosyltransferase, EC 2.4.2.53, 2.7.8.30
   H+ + Undecaprenylphosphate + UDP-L-Ara4FN <-> UDP + Undecaprenyl phosphate alpha-L-Ara4FN  (cytosol)
   Genes: EABAIN_00515
Subsystem: polymyxin resistance

1. L-galactose:NAD+ 1-oxidoreductase, EC 1.1.1.316
   NAD + L-Galactose <-> H+ + NADH + L-Galactono-1,4-lactone  (cytosol)
   Genes: EABAIN_00570
Subsystem: L-ascorbate biosynthesis I (L-galactose pathway)

1. (S)-2-hydroxymethylglutarate:NAD+ oxidoreductase, EC 1.1.1.291
   H+ + NADH + 2-Formylglutarate <-> NAD + (S)-2-(Hydroxymethyl)glutarate  (cytosol)
   Genes: EABAIN_12165
Subsystem: nicotinate degradation III

1. UDP-N-acetyl-D-glucosamine:undecaprenyl-phosphate N-acetyl-D-glucosamine phosphotransferase, EC 2.7.8.33
   UDP-N-acetylglucosamine + Undecaprenylphosphate <-> UMP + Undecaprenyl diphospho N-acetyl-glucosamine  (cytosol)
   Genes: EABAIN_09780
Subsystem: Escherichia coli serotype O:86 O antigen biosynthesis

1. UDP-N-acetyl-D-glucosamine:undecaprenyl-phosphate N-acetyl-D-glucosamine phosphotransferase, EC 2.7.8.33
   UDP-N-acetylglucosamine + Undecaprenylphosphate <-> UMP + Undecaprenyl diphospho N-acetyl-glucosamine  (cytosol)
   Genes: EABAIN_09780
Subsystem: Salmonella enterica serotype O:13 O antigen biosynthesis

1. UDP-N-acetyl-D-glucosamine:undecaprenyl-phosphate N-acetyl-D-glucosamine phosphotransferase, EC 2.7.8.33
   UDP-N-acetylglucosamine + Undecaprenylphosphate <-> UMP + Undecaprenyl diphospho N-acetyl-glucosamine  (cytosol)
   Genes: EABAIN_09780
Subsystem: Escherichia coli serotype O:127 O antigen biosynthesis

1. UDP-N-acetyl-D-glucosamine:undecaprenyl-phosphate N-acetyl-D-glucosamine phosphotransferase, EC 2.7.8.33
   UDP-N-acetylglucosamine + Undecaprenylphosphate <-> UMP + Undecaprenyl diphospho N-acetyl-glucosamine  (cytosol)
   Genes: EABAIN_09780
Subsystem: enterobacterial common antigen biosynthesis

1. UDP-N-acetyl-D-glucosamine:undecaprenyl-phosphate N-acetyl-D-glucosamine phosphotransferase, EC 2.7.8.33
   UDP-N-acetylglucosamine + Undecaprenylphosphate <-> UMP + Undecaprenyl diphospho N-acetyl-glucosamine  (cytosol)
   Genes: EABAIN_09780
Subsystem: H. pylori 26695 O-antigen biosynthesis

1. UDP-N-acetyl-D-glucosamine:undecaprenyl-phosphate N-acetyl-D-glucosamine phosphotransferase, EC 2.7.8.33
   UDP-N-acetylglucosamine + Undecaprenylphosphate <-> UMP + Undecaprenyl diphospho N-acetyl-glucosamine  (cytosol)
   Genes: EABAIN_09780
Subsystem: Escherichia coli serotype O:104 O antigen biosynthesis

1. UDP-N-acetyl-D-glucosamine:undecaprenyl-phosphate N-acetyl-D-glucosamine phosphotransferase, EC 2.7.8.33
   UDP-N-acetylglucosamine + Undecaprenylphosphate <-> UMP + Undecaprenyl diphospho N-acetyl-glucosamine  (cytosol)
   Genes: EABAIN_09780
Subsystem: Escherichia coli serotype O:9a O antigen biosynthesis

1. UDP-N-acetyl-D-glucosamine:undecaprenyl-phosphate N-acetyl-D-glucosamine phosphotransferase, EC 2.7.8.33
   UDP-N-acetylglucosamine + Undecaprenylphosphate <-> UMP + Undecaprenyl diphospho N-acetyl-glucosamine  (cytosol)
   Genes: EABAIN_09780
Subsystem: Escherichia coli serotype O:77/Salmonella enterica serotype O:6,14 O antigen biosynthesis

1. UDP-N-acetyl-D-glucosamine:undecaprenyl-phosphate N-acetyl-D-glucosamine phosphotransferase, EC 2.7.8.33
   UDP-N-acetylglucosamine + Undecaprenylphosphate <-> UMP + Undecaprenyl diphospho N-acetyl-glucosamine  (cytosol)
   Genes: EABAIN_09780
Subsystem: Salmonella enterica serotype O:18 O antigen biosynthesis

1. UDP-N-acetyl-D-glucosamine:undecaprenyl-phosphate N-acetyl-D-glucosamine phosphotransferase, EC 2.7.8.33
   UDP-N-acetylglucosamine + Undecaprenylphosphate <-> UMP + Undecaprenyl diphospho N-acetyl-glucosamine  (cytosol)
   Genes: EABAIN_09780
Subsystem: Salmonella enterica serotype O:6,7 O antigen biosynthesis

1. UDP-N-acetyl-D-glucosamine:undecaprenyl-phosphate N-acetyl-D-glucosamine phosphotransferase, EC 2.7.8.33
   UDP-N-acetylglucosamine + Undecaprenylphosphate <-> UMP + Undecaprenyl diphospho N-acetyl-glucosamine  (cytosol)
   Genes: EABAIN_09780
Subsystem: Escherichia coli serotype O:15 O antigen biosynthesis

1. UDP-N-acetyl-D-glucosamine:undecaprenyl-phosphate N-acetyl-D-glucosamine phosphotransferase, EC 2.7.8.33
   UDP-N-acetylglucosamine + Undecaprenylphosphate <-> UMP + Undecaprenyl diphospho N-acetyl-glucosamine  (cytosol)
   Genes: EABAIN_09780
Subsystem: Escherichia coli serotype O:7 O antigen biosynthesis

1. UDP-N-acetyl-D-glucosamine:undecaprenyl-phosphate N-acetyl-D-glucosamine phosphotransferase, EC 2.7.8.33
   UDP-N-acetylglucosamine + Undecaprenylphosphate <-> UMP + Undecaprenyl diphospho N-acetyl-glucosamine  (cytosol)
   Genes: EABAIN_09780
Subsystem: Escherichia coli serotype O:8 O antigen biosynthesis

1. UDP-N-acetyl-D-glucosamine:undecaprenyl-phosphate N-acetyl-D-glucosamine phosphotransferase, EC 2.7.8.33
   UDP-N-acetylglucosamine + Undecaprenylphosphate <-> UMP + Undecaprenyl diphospho N-acetyl-glucosamine  (cytosol)
   Genes: EABAIN_09780
Subsystem: Escherichia coli serotype O:55/Salmonella enterica serotype O:50 O antigen biosynthesis

1. UDP-N-acetyl-D-glucosamine:undecaprenyl-phosphate N-acetyl-D-glucosamine phosphotransferase, EC 2.7.8.33
   UDP-N-acetylglucosamine + Undecaprenylphosphate <-> UMP + Undecaprenyl diphospho N-acetyl-glucosamine  (cytosol)
   Genes: EABAIN_09780
Subsystem: Escherichia coli serotype O:56 O antigen biosynthesis

1. UDP-N-acetyl-D-glucosamine:undecaprenyl-phosphate N-acetyl-D-glucosamine phosphotransferase, EC 2.7.8.33
   UDP-N-acetylglucosamine + Undecaprenylphosphate <-> UMP + Undecaprenyl diphospho N-acetyl-glucosamine  (cytosol)
   Genes: EABAIN_09780
Subsystem: Escherichia coli serotype O:107 O antigen biosynthesis

1. UDP-N-acetyl-D-glucosamine:undecaprenyl-phosphate N-acetyl-D-glucosamine phosphotransferase, EC 2.7.8.33
   UDP-N-acetylglucosamine + Undecaprenylphosphate <-> UMP + Undecaprenyl diphospho N-acetyl-glucosamine  (cytosol)
   Genes: EABAIN_09780
Subsystem: Escherichia coli serotype O:117 O antigen biosynthesis

1. UDP-N-acetyl-D-glucosamine:undecaprenyl-phosphate N-acetyl-D-glucosamine phosphotransferase, EC 2.7.8.33
   UDP-N-acetylglucosamine + Undecaprenylphosphate <-> UMP + Undecaprenyl diphospho N-acetyl-glucosamine  (cytosol)
   Genes: EABAIN_09780
Subsystem: Escherichia coli serotype O:111/Salmonella enterica serotype O:35 O antigen biosynthesis

1. UDP-N-acetyl-D-glucosamine:undecaprenyl-phosphate N-acetyl-D-glucosamine phosphotransferase, EC 2.7.8.33
   UDP-N-acetylglucosamine + Undecaprenylphosphate <-> UMP + Undecaprenyl diphospho N-acetyl-glucosamine  (cytosol)
   Genes: EABAIN_09780
Subsystem: Escherichia coli serotype O:128 O antigen biosynthesis

1. UDP-N-acetyl-D-glucosamine:undecaprenyl-phosphate N-acetyl-D-glucosamine phosphotransferase, EC 2.7.8.33
   UDP-N-acetylglucosamine + Undecaprenylphosphate <-> UMP + Undecaprenyl diphospho N-acetyl-glucosamine  (cytosol)
   Genes: EABAIN_09780
Subsystem: Escherichia coli serotype O:157/Salmonella enterica serotype O:30 O antigen biosynthesis

1. UDP-N-acetyl-D-glucosamine:undecaprenyl-phosphate N-acetyl-D-glucosamine phosphotransferase, EC 2.7.8.33
   UDP-N-acetylglucosamine + Undecaprenylphosphate <-> UMP + Undecaprenyl diphospho N-acetyl-glucosamine  (cytosol)
   Genes: EABAIN_09780
Subsystem: Escherichia coli serotype O:152 O antigen biosynthesis

1. UDP-N-acetyl-D-glucosamine:undecaprenyl-phosphate N-acetyl-D-glucosamine phosphotransferase, EC 2.7.8.33
   UDP-N-acetylglucosamine + Undecaprenylphosphate <-> UMP + Undecaprenyl diphospho N-acetyl-glucosamine  (cytosol)
   Genes: EABAIN_09780
Subsystem: Shigella boydii serotype 6 O antigen biosynthesis

1. UDP-N-acetyl-D-glucosamine:undecaprenyl-phosphate N-acetyl-D-glucosamine phosphotransferase, EC 2.7.8.33
   UDP-N-acetylglucosamine + Undecaprenylphosphate <-> UMP + Undecaprenyl diphospho N-acetyl-glucosamine  (cytosol)
   Genes: EABAIN_09780
Subsystem: Escherichia coli serotype O:169 O antigen biosynthesis

1. UDP-N-acetyl-D-glucosamine:undecaprenyl-phosphate N-acetyl-D-glucosamine phosphotransferase, EC 2.7.8.33
   UDP-N-acetylglucosamine + Undecaprenylphosphate <-> UMP + Undecaprenyl diphospho N-acetyl-glucosamine  (cytosol)
   Genes: EABAIN_09780
Subsystem: Escherichia coli serotype O:183/Shigella boydii serotype O:10 O antigen biosynthesis

1. UDP-N-acetyl-D-glucosamine:undecaprenyl-phosphate N-acetyl-D-glucosamine phosphotransferase, EC 2.7.8.33
   UDP-N-acetylglucosamine + Undecaprenylphosphate <-> UMP + Undecaprenyl diphospho N-acetyl-glucosamine  (cytosol)
   Genes: EABAIN_09780
Subsystem: Escherichia coli serotype O:21/Salmonella enterica serotype O:38 O antigen biosynthesis

1. UDP-N-acetyl-D-glucosamine:undecaprenyl-phosphate N-acetyl-D-glucosamine phosphotransferase, EC 2.7.8.33
   UDP-N-acetylglucosamine + Undecaprenylphosphate <-> UMP + Undecaprenyl diphospho N-acetyl-glucosamine  (cytosol)
   Genes: EABAIN_09780
Subsystem: Salmonella enterica serotype O:39 O antigen biosynthesis

1. UDP-N-acetyl-D-glucosamine:undecaprenyl-phosphate N-acetyl-D-glucosamine phosphotransferase, EC 2.7.8.33
   UDP-N-acetylglucosamine + Undecaprenylphosphate <-> UMP + Undecaprenyl diphospho N-acetyl-glucosamine  (cytosol)
   Genes: EABAIN_09780
Subsystem: Escherichia coli serotype O:71/Salmonella enterica serotype O:28ac O antigen biosynthesis

1. UDP-N-acetyl-D-glucosamine:undecaprenyl-phosphate N-acetyl-D-glucosamine phosphotransferase, EC 2.7.8.33
   UDP-N-acetylglucosamine + Undecaprenylphosphate <-> UMP + Undecaprenyl diphospho N-acetyl-glucosamine  (cytosol)
   Genes: EABAIN_09780
Subsystem: Escherichia coli serotype O:51/Salmonella enterica serotype O:57 O antigen biosynthesis

1. UDP-N-acetyl-D-glucosamine:undecaprenyl-phosphate N-acetyl-D-glucosamine phosphotransferase, EC 2.7.8.33
   UDP-N-acetylglucosamine + Undecaprenylphosphate <-> UMP + Undecaprenyl diphospho N-acetyl-glucosamine  (cytosol)
   Genes: EABAIN_09780
Subsystem: Escherichia coli serotype O:177 O antigen biosynthesis

1. UDP-N-acetyl-D-glucosamine:undecaprenyl-phosphate N-acetyl-D-glucosamine phosphotransferase, EC 2.7.8.33
   UDP-N-acetylglucosamine + Undecaprenylphosphate <-> UMP + Undecaprenyl diphospho N-acetyl-glucosamine  (cytosol)
   Genes: EABAIN_09780
Subsystem: Escherichia coli serotype O:9 O antigen biosynthesis

1. UDP-N-acetyl-D-glucosamine:undecaprenyl-phosphate N-acetyl-D-glucosamine phosphotransferase, EC 2.7.8.33
   UDP-N-acetylglucosamine + Undecaprenylphosphate <-> UMP + Undecaprenyl diphospho N-acetyl-glucosamine  (cytosol)
   Genes: EABAIN_09780
Subsystem: Escherichia coli serotype O:2 O antigen biosynthesis

1. UDP-N-acetyl-D-glucosamine:undecaprenyl-phosphate N-acetyl-D-glucosamine phosphotransferase, EC 2.7.8.33
   UDP-N-acetylglucosamine + Undecaprenylphosphate <-> UMP + Undecaprenyl diphospho N-acetyl-glucosamine  (cytosol)
   Genes: EABAIN_09780
Subsystem: Escherichia coli serotype O:50 O antigen biosynthesis

1. UDP-N-acetyl-D-glucosamine:undecaprenyl-phosphate N-acetyl-D-glucosamine phosphotransferase, EC 2.7.8.33
   UDP-N-acetylglucosamine + Undecaprenylphosphate <-> UMP + Undecaprenyl diphospho N-acetyl-glucosamine  (cytosol)
   Genes: EABAIN_09780
Subsystem: Escherichia coli serotype O:149/Shigella boydii serotype O1 O antigen biosynthesis

1. UDP-N-acetyl-D-glucosamine:undecaprenyl-phosphate N-acetyl-D-glucosamine phosphotransferase, EC 2.7.8.33
   UDP-N-acetylglucosamine + Undecaprenylphosphate <-> UMP + Undecaprenyl diphospho N-acetyl-glucosamine  (cytosol)
   Genes: EABAIN_09780
Subsystem: Escherichia coli serotype O:52 O antigen biosynthesis

1. UDP-N-acetyl-D-glucosamine:undecaprenyl-phosphate N-acetyl-D-glucosamine phosphotransferase, EC 2.7.8.33
   UDP-N-acetylglucosamine + Undecaprenylphosphate <-> UMP + Undecaprenyl diphospho N-acetyl-glucosamine  (cytosol)
   Genes: EABAIN_09780
Subsystem: Escherichia coli serotype O:49 O antigen biosynthesis

1. cytochrome oxidase bd (ubiquinol-8: 2 protons) (periplasm), EC 7.1.1.7, 1.10.3.14
   2 H+ [cytosol] + 0.5 O2 [cytosol] + Ubiquinol-8 [cytosol] -> H2O [cytosol] + 2 H+ [extracellular space] + Ubiquinone-8 [cytosol]
   Genes: EABAIN_03855 and EABAIN_03860
2. ubiquinol oxidase, EC 7.1.1.7, 1.10.3.14
   4 H+ [cytosol] + O2 [cytosol] + 2 Ubiquinol-8 [cytosol] -> 2 H2O [cytosol] + 4 H+ [extracellular space] + 2 Ubiquinone-8 [cytosol]
   Genes: EABAIN_03855 and EABAIN_03860
Subsystem: succinate to cytochrome bd oxidase electron transfer

1. 1,4-alpha-glucan branching enzyme (glycogen -> bglycogen), EC 2.4.1.18
   branching glycogen -> Glycogen  (cytosol)
   Genes: EABAIN_00615
2. 1,4-alpha-glucan branching enzyme, EC 2.4.1.18
   Amylose <-> Glycogen  (cytosol)
   Genes: EABAIN_00615
Subsystem: glycogen biosynthesis II (from UDP-D-Glucose)

1. ATP:(R)-glycerate 2-phosphotransferase, EC 2.7.1.31
   ATP + Glycerate -> H+ + ADP + 2-Phospho-D-glycerate  (cytosol)
   Genes: EABAIN_04605
Subsystem: 2-O-alpha-mannosyl-D-glycerate degradation

1. pyruvic (cytochrome b1) dehydrogenase, EC 1.2.5.1, 1.2.2.2
   H2O + Pyruvate + Ubiquinone-8 -> CO2 + Acetate + Ubiquinol-8  (cytosol)
   Genes: EABAIN_06475 or EABAIN_11345
Subsystem: pyruvate to cytochrome bo oxidase electron transfer

1. acetyl-CoA:acetoin O-acetyltransferase, EC 2.3.1.190
   NAD + CoA + ACTN -> H+ + NADH + Acetyl-CoA + Acetaldehyde  (cytosol)
   Genes: EABAIN_00235
Subsystem: acetoin degradation

1. (2E,6E)-farnesyl-diphosphate:isopentenyl-diphosphate farnesyltranstransferase (adding 7 isopentenyl units), EC 2.5.1.91
   7 Isopentenyldiphosphate + Farnesyldiphosphate -> 7 PPi + 7 H+ + all trans Decaprenyl diphosphate  (cytosol)
   Genes: EABAIN_07215
Subsystem: all-trans-decaprenyl diphosphate biosynthesis

1. malolactic enzyme, EC 4.1.1.101
   H+ + L-Malate -> CO2 + L-Lactate  (cytosol)
   Genes: EABAIN_05255
Subsystem: L-malate degradation I

1. retinol: NADP+ oxidoreductase, EC 1.1.1.300
   NADP + Retinol <-> H+ + NADPH + Retinal  (cytosol)
   Genes: EABAIN_07895
Subsystem: retinol biosynthesis

1. retinol: NADP+ oxidoreductase, EC 1.1.1.300
   NADP + Retinol <-> H+ + NADPH + Retinal  (cytosol)
   Genes: EABAIN_07895
Subsystem: the visual cycle I (vertebrates)

1. 1-hydroxyphenazine synthase, EC 1.14.13.218
   H+ + O2 + NADH + phenazine-1-carboxylic acid <-> H2O + CO2 + NAD + 1-hydroxyphenazine  (cytosol)
   Genes: EABAIN_05235
Subsystem: 4-toluenecarboxylate degradation

1. L-methionine:2-oxo-acid aminotransferase, EC 2.6.1.88
   L-Methionine + 2-Oxo acid <-> H+ + 4-methylthio 2-oxobutyrate + L-Amino acid  (cytosol)
   Genes: EABAIN_00200
Subsystem: L-homomethionine biosynthesis

1. L-methionine:2-oxo-acid aminotransferase, EC 2.6.1.88
   L-Methionine + 2-Oxo acid <-> H+ + 4-methylthio 2-oxobutyrate + L-Amino acid  (cytosol)
   Genes: EABAIN_00200
Subsystem: dimethylsulfoniopropanoate biosynthesis III (algae and phytoplankton)

1. D-4-Hydroxy-2-oxoglutarate glyoxylate-lyase, EC 4.1.2.55, 4.1.2.14
   (2R)-2-hydroxy-4-oxopentanedioate <-> Pyruvate + Glyoxalate  (cytosol)
   Genes: EABAIN_03340
Subsystem: trans-4-hydroxy-L-proline degradation I

1. D-Mannitol-1-phosphate:NAD+ 5-oxidoreductase, EC 1.1.1.17
   NAD + D-mannitol-1-phosphate <-> H+ + NADH + 6-O-phosphonato-beta-D-fructofuranose  (cytosol)
   Genes: EABAIN_00165
Subsystem: L-sorbose degradation

1. D-Mannitol-1-phosphate:NAD+ 5-oxidoreductase, EC 1.1.1.17
   NAD + D-mannitol-1-phosphate <-> H+ + NADH + 6-O-phosphonato-beta-D-fructofuranose  (cytosol)
   Genes: EABAIN_00165
Subsystem: D-sorbitol degradation II

1. methylmalonyl-CoA carboxy-lyase, EC 4.1.1.9
   H+ + L-methylmalonyl-CoA -> CO2 + Propionyl-CoA  (cytosol)
   Genes: EABAIN_04200
Subsystem: conversion of succinate to propanoate

1. succinate-semialdehyde:NADP+ oxidoreductase (CoA-acylating), EC 1.2.1.76
   H+ + NADPH + Succinyl-CoA <-> NADP + CoA + 4-Oxobutanoate  (cytosol)
   Genes: EABAIN_11850
Subsystem: crotonyl-CoA/ethylmalonyl-CoA/hydroxybutyryl-CoA cycle (engineered)

1. succinate-semialdehyde:NADP+ oxidoreductase (CoA-acylating), EC 1.2.1.76
   H+ + NADPH + Succinyl-CoA <-> NADP + CoA + 4-Oxobutanoate  (cytosol)
   Genes: EABAIN_11850
Subsystem: succinate fermentation to butanoate

1. RXN-9787, EC 2.8.1.7
   L-Cysteine + a [ThiI sulfur-carrier protein]-L-cysteine -> L-Alanine + a ThiI persulfide  (cytosol)
   Genes: EABAIN_02535 or EABAIN_09765 or EABAIN_10410
2. RXN-9788, EC 2.8.1.7
   2 Reducedferredoxin + a ThiI persulfide + Adenylated-ThiS-Proteins -> AMP + 2 Oxidizedferredoxin + a [ThiI sulfur-carrier protein]-L-cysteine + C-terminal Gly-NH-CH(2)-C(O)SH residue  (cytosol)
   Genes: EABAIN_02535 or EABAIN_09765 or EABAIN_10410
Subsystem: L-alanine biosynthesis III

1. RXN-9787, EC 2.8.1.7
   L-Cysteine + a [ThiI sulfur-carrier protein]-L-cysteine -> L-Alanine + a ThiI persulfide  (cytosol)
   Genes: EABAIN_02535 or EABAIN_09765 or EABAIN_10410
2. RXN-9788, EC 2.8.1.7
   2 Reducedferredoxin + a ThiI persulfide + Adenylated-ThiS-Proteins -> AMP + 2 Oxidizedferredoxin + a [ThiI sulfur-carrier protein]-L-cysteine + C-terminal Gly-NH-CH(2)-C(O)SH residue  (cytosol)
   Genes: EABAIN_02535 or EABAIN_09765 or EABAIN_10410
Subsystem: molybdopterin biosynthesis

1. RXN-9787, EC 2.8.1.7
   L-Cysteine + a [ThiI sulfur-carrier protein]-L-cysteine -> L-Alanine + a ThiI persulfide  (cytosol)
   Genes: EABAIN_02535 or EABAIN_09765 or EABAIN_10410
2. RXN-9788, EC 2.8.1.7
   2 Reducedferredoxin + a ThiI persulfide + Adenylated-ThiS-Proteins -> AMP + 2 Oxidizedferredoxin + a [ThiI sulfur-carrier protein]-L-cysteine + C-terminal Gly-NH-CH(2)-C(O)SH residue  (cytosol)
   Genes: EABAIN_02535 or EABAIN_09765 or EABAIN_10410
Subsystem: [2Fe-2S] iron-sulfur cluster biosynthesis

1. RXN-9787, EC 2.8.1.7
   L-Cysteine + a [ThiI sulfur-carrier protein]-L-cysteine -> L-Alanine + a ThiI persulfide  (cytosol)
   Genes: EABAIN_02535 or EABAIN_09765 or EABAIN_10410
2. RXN-9788, EC 2.8.1.7
   2 Reducedferredoxin + a ThiI persulfide + Adenylated-ThiS-Proteins -> AMP + 2 Oxidizedferredoxin + a [ThiI sulfur-carrier protein]-L-cysteine + C-terminal Gly-NH-CH(2)-C(O)SH residue  (cytosol)
   Genes: EABAIN_02535 or EABAIN_09765 or EABAIN_10410
Subsystem: tRNA-uridine 2-thiolation and selenation (bacteria)

1. RXN-9787, EC 2.8.1.7
   L-Cysteine + a [ThiI sulfur-carrier protein]-L-cysteine -> L-Alanine + a ThiI persulfide  (cytosol)
   Genes: EABAIN_02535 or EABAIN_09765 or EABAIN_10410
2. RXN-9788, EC 2.8.1.7
   2 Reducedferredoxin + a ThiI persulfide + Adenylated-ThiS-Proteins -> AMP + 2 Oxidizedferredoxin + a [ThiI sulfur-carrier protein]-L-cysteine + C-terminal Gly-NH-CH(2)-C(O)SH residue  (cytosol)
   Genes: EABAIN_02535 or EABAIN_09765 or EABAIN_10410
Subsystem: bis(guanylyl molybdopterin) cofactor sulfurylation

1. RXN-9787, EC 2.8.1.7
   L-Cysteine + a [ThiI sulfur-carrier protein]-L-cysteine -> L-Alanine + a ThiI persulfide  (cytosol)
   Genes: EABAIN_02535 or EABAIN_09765 or EABAIN_10410
2. RXN-9788, EC 2.8.1.7
   2 Reducedferredoxin + a ThiI persulfide + Adenylated-ThiS-Proteins -> AMP + 2 Oxidizedferredoxin + a [ThiI sulfur-carrier protein]-L-cysteine + C-terminal Gly-NH-CH(2)-C(O)SH residue  (cytosol)
   Genes: EABAIN_02535 or EABAIN_09765 or EABAIN_10410
Subsystem: cytidylyl molybdenum cofactor sulfurylation

1. TRANS-RXNAVI-26732.ce.brachyexp.NYSTOSE_NYSTOSE
   H2O [cytosol] + ATP [cytosol] + (2,1-beta-D-fructan) [extracellular space] -> Phosphate [cytosol] + H+ [cytosol] + ADP [cytosol] + (2,1-beta-D-fructan) [cytosol]
   Genes: EABAIN_01950 or EABAIN_10055 or EABAIN_12730
Subsystem: INULIN-DEGRADATION

1. sulfofructosephosphate aldolase, EC 4.1.2.57
   6-deoxy-1-O-phosphonato-6-sulfonato-D-fructofuranose -> Glycerone-phosphate + 2-Hydroxy-3-oxopropane-1-sulfonate  (cytosol)
   Genes: EABAIN_10665
Subsystem: sulfoquinovose degradation I

1. sulfofructosephosphate aldolase, EC 4.1.2.57
   6-deoxy-1-O-phosphonato-6-sulfonato-D-fructofuranose -> Glycerone-phosphate + 2-Hydroxy-3-oxopropane-1-sulfonate  (cytosol)
   Genes: EABAIN_10665
Subsystem: sulfoquinovose degradation VI

1. Extracellular xylooligosaccharide degradation, EC 3.2.1.37
   9 H2O + Xylan-b-1-4-e0 -> 10 Xylose  (extracellular space)
   Genes: EABAIN_07775
Subsystem: (1,4)-beta-D-xylan degradation